Organism: Prevotella conceptionensis 9403948
Category: Metabolite Pathway / Metabolic
Propagated by homology from SMP0000906

## Description
The synthesis of amino sugars and nucleotide sugars starts with the phosphorylation of N-Acetylmuramic acid (MurNac) through its transport from the periplasmic space to the cytoplasm. Once in the cytoplasm, MurNac and water undergo a reversible reaction through a N-acetylmuramic acid 6-phosphate etherase, producing a D-lactic acid and N-Acetyl-D-Glucosamine 6-phosphate. This latter compound can also be introduced into the cytoplasm through a phosphorylating PTS permase in the inner membrane that allows for the transport of N-Acetyl-D-glucosamine from the periplasmic space. N-Acetyl-D-Glucosamine 6-phosphate can also be obtained from chitin dependent reactions. Chitin is hydrated through a bifunctional chitinase to produce chitobiose. This in turn gets hydrated by a beta-hexosaminidase to produce N-acetyl-D-glucosamine. The latter undergoes an atp dependent phosphorylation leading to the production of N-Acetyl-D-Glucosamine 6-phosphate. N-Acetyl-D-Glucosamine 6-phosphate is then be deacetylated in order to produce Glucosamine 6-phosphate through a N-acetylglucosamine-6-phosphate deacetylase. This compound can either be isomerized or deaminated into Beta-D-fructofuranose 6-phosphate through a glucosamine-fructose-6-phosphate aminotransferase and a glucosamine-6-phosphate deaminase respectively. Glucosamine 6-phosphate undergoes a reversible reaction to glucosamine 1 phosphate through a phosphoglucosamine mutase. This compound is then acetylated through a bifunctional protein glmU to produce a N-Acetyl glucosamine 1-phosphate. N-Acetyl glucosamine 1-phosphate enters the nucleotide sugar synthesis by reacting with UTP and hydrogen ion through a bifunctional protein glmU releasing pyrophosphate and a Uridine diphosphate-N-acetylglucosamine.This compound can either be isomerized into a UDP-N-acetyl-D-mannosamine or undergo a reaction with phosphoenolpyruvic acid through UDP-N-acetylglucosamine 1-carboxyvinyltransferase releasing a phosphate and a UDP-N-Acetyl-alpha-D-glucosamine-enolpyruvate. UDP-N-acetyl-D-mannosamine undergoes a NAD dependent dehydrogenation through a UDP-N-acetyl-D-mannosamine dehydrogenase, releasing NADH, a hydrogen ion and a UDP-N-Acetyl-alpha-D-mannosaminuronate, This compound is then used in the production of enterobacterial common antigens. UDP-N-Acetyl-alpha-D-glucosamine-enolpyruvate is reduced through a NADPH dependent UDP-N-acetylenolpyruvoylglucosamine reductase, releasing a NADP and a UDP-N-acetyl-alpha-D-muramate. This compound is involved in the D-glutamine and D-glutamate metabolism.

Pathway: Amino Sugar and Nucleotide Sugar Metabolism II (SMP0428490)